AGORA2 Mycobacterium abscessus 3A 0810 R: Fatty acid synthesis (part 1 of 2)
Organism: Mycobacterium abscessus 3A 0810 R
149 reactions and 92 genes.
Reactions are grouped by the subsystem they have in other AGORA2 strains.

reaction | equation | compartment | EC | gene rule | PMID
3OAS2M3: 2-methylpropionyl-ACPmalonyl-[acyl-carrier-protein] C-acyltransferase (decarboxylating) | 2-methylpropionyl-ACP,isobutyryl-ACP + proton + Malonyl-[acyl-carrier protein] -> 4-methyl-3-oxo-pentanoyl-ACP + acyl carrier protein + Carbon dioxide | cytoplasm | 2.3.1.41 | (HJ95_RS14990 or HJ95_RS20065 or HJ95_RS07610) and (HJ95_RS02170 or HJ95_RS15605 or HJ95_RS15595 or HJ95_RS16365) | -
3OAR4M5: 4-methyl-3-oxo-pentanoyl-ACPNADP+ oxidoreductase | 4-methyl-3-oxo-pentanoyl-ACP + proton + Nicotinamide adenine dinucleotide phosphate - reduced <-> 4-methyl-3-hydroxy-pentanoyl-ACP + Nicotinamide adenine dinucleotide phosphate | cytoplasm | 1.1.1.100 | HJ95_RS12105 or HJ95_RS05030 or HJ95_RS05945 or HJ95_RS15585 or HJ95_RS20990 or HJ95_RS00040 or HJ95_RS01820 or HJ95_RS08345 or HJ95_RS02980 or HJ95_RS18760 or HJ95_RS19250 or HJ95_RS19665 | -
3OAS3M4: 3-methylbutanoyl-ACPmalonyl-[acyl-carrier-protein] C-acyltransferase (decarboxylating) | 3-methylbutanoyl-ACP,isovaleryl-ACP + proton + Malonyl-[acyl-carrier protein] -> 5-methyl-3-oxo-hexanoyl-ACP + acyl carrier protein + Carbon dioxide | cytoplasm | 2.3.1.41 | (HJ95_RS02170 or HJ95_RS15605 or HJ95_RS15595 or HJ95_RS16365) and (HJ95_RS07610 or HJ95_RS20065 or HJ95_RS14990) | -
3OAR5M6: 5-methyl-3-oxo-hexanoyl-ACPNADP+ oxidoreductase | 5-methyl-3-oxo-hexanoyl-ACP + proton + Nicotinamide adenine dinucleotide phosphate - reduced <-> 5-methyl-3-hydroxy-hexanoyl-ACP + Nicotinamide adenine dinucleotide phosphate | cytoplasm | 1.1.1.100 | HJ95_RS00040 or HJ95_RS01820 or HJ95_RS08345 or HJ95_RS19250 or HJ95_RS19665 or HJ95_RS18760 or HJ95_RS02980 or HJ95_RS05945 or HJ95_RS15585 or HJ95_RS12105 or HJ95_RS05030 or HJ95_RS20990 | -
3HAD5M6: 5-methyl-3-hydroxy-hexanoyl-ACP hydro-lyase | 5-methyl-3-hydroxy-hexanoyl-ACP -> 5-methyl-trans-hex-2-enoyl-ACP + Water | cytoplasm | 4.2.1.59 | - | -
EAR5M6: 5mthex2eACP[c][e]:nad[c]P+ oxidoreductase (A-specific) | 5-methyl-trans-hex-2-enoyl-ACP + proton + Nicotinamide adenine dinucleotide phosphate - reduced -> 5-methyl-hexanoyl-ACP + Nicotinamide adenine dinucleotide phosphate | cytoplasm | 1.3.1.10 | HJ95_RS21585 | -
3OAS5M6: 5-methyl-hexanoyl-ACPmalonyl-[acyl-carrier-protein] C-acyltransferase (decarboxylating) | 5-methyl-hexanoyl-ACP + proton + Malonyl-[acyl-carrier protein] -> 7-methyl-3-oxo-octanoyl-ACP + acyl carrier protein + Carbon dioxide | cytoplasm | 2.3.1.41 | (HJ95_RS16365 or HJ95_RS15595 or HJ95_RS15605 or HJ95_RS02170) and (HJ95_RS14990 or HJ95_RS07610 or HJ95_RS20065) | -
3OAR7M8: 7-methyl-3-oxo-octanoyl-ACPNADP+ oxidoreductase | 7-methyl-3-oxo-octanoyl-ACP + proton + Nicotinamide adenine dinucleotide phosphate - reduced <-> 7-methyl-3-hydroxy-octanoyl-ACP + Nicotinamide adenine dinucleotide phosphate | cytoplasm | 1.1.1.100 | HJ95_RS19250 or HJ95_RS19665 or HJ95_RS02980 or HJ95_RS18760 or HJ95_RS01820 or HJ95_RS00040 or HJ95_RS08345 or HJ95_RS20990 or HJ95_RS05945 or HJ95_RS15585 or HJ95_RS12105 or HJ95_RS05030 | -
3HAD7M8: 7-methyl-3-hydroxy-octanoyl-ACP hydro-lyase | 7-methyl-3-hydroxy-octanoyl-ACP -> 7-methyl-trans-oct-2-enoyl-ACP + Water | cytoplasm | 4.2.1.59 | - | -
EAR7M8: 7mtoct2eACP[c][e]:nad[c]P+ oxidoreductase (A-specific) | 7-methyl-trans-oct-2-enoyl-ACP + proton + Nicotinamide adenine dinucleotide phosphate - reduced -> 7-methyl-octanoyl-ACP + Nicotinamide adenine dinucleotide phosphate | cytoplasm | 1.3.1.10 | HJ95_RS21585 | -
3OAS7M8: 7-methyl-octanoyl-ACPmalonyl-[acyl-carrier-protein] C-acyltransferase (decarboxylating) | 7-methyl-octanoyl-ACP + proton + Malonyl-[acyl-carrier protein] -> 9-methyl-3-oxo-decanoyl-ACP + acyl carrier protein + Carbon dioxide | cytoplasm | 2.3.1.41 | (HJ95_RS07610 or HJ95_RS20065 or HJ95_RS14990) and (HJ95_RS15595 or HJ95_RS16365 or HJ95_RS15605 or HJ95_RS02170) | -
3OAR9M10: 9-methyl-3-oxo-decanoyl-ACPNADP+ oxidoreductase | 9-methyl-3-oxo-decanoyl-ACP + proton + Nicotinamide adenine dinucleotide phosphate - reduced <-> 9-methyl-3-hydroxy-decanoyl-ACP + Nicotinamide adenine dinucleotide phosphate | cytoplasm | 1.1.1.100 | HJ95_RS01820 or HJ95_RS00040 or HJ95_RS08345 or HJ95_RS19250 or HJ95_RS19665 or HJ95_RS18760 or HJ95_RS02980 or HJ95_RS05945 or HJ95_RS15585 or HJ95_RS05030 or HJ95_RS12105 or HJ95_RS20990 | -
3HAD9M10: 9-methyl-3-hydroxy-decanoyl-ACP hydro-lyase | 9-methyl-3-hydroxy-decanoyl-ACP -> 9-methyl-trans-dec-2-enoyl-ACP + Water | cytoplasm | 4.2.1.59 | - | -
EAR9M10: 9mtdec2eACP[c][e]:nad[c]P+ oxidoreductase (A-specific | 9-methyl-trans-dec-2-enoyl-ACP + proton + Nicotinamide adenine dinucleotide phosphate - reduced -> 9-methyl-decanoyl-ACP + Nicotinamide adenine dinucleotide phosphate | cytoplasm | 1.3.1.10 | HJ95_RS21585 | -
3OAS9M10: 9-methyl-decanoyl-ACPmalonyl-[acyl-carrier-protein] C-acyltransferase (decarboxylating) | 9-methyl-decanoyl-ACP + proton + Malonyl-[acyl-carrier protein] -> 11-methyl-3-oxo-dodecanoyl-ACP + acyl carrier protein + Carbon dioxide | cytoplasm | 2.3.1.41 | (HJ95_RS14990 or HJ95_RS20065 or HJ95_RS07610) and (HJ95_RS16365 or HJ95_RS15595 or HJ95_RS15605 or HJ95_RS02170) | -
3OAR11M12: 11-methyl-3-oxo-dodecanoyl-ACPNADP+ oxidoreductase | 11-methyl-3-oxo-dodecanoyl-ACP + proton + Nicotinamide adenine dinucleotide phosphate - reduced <-> 11-methyl-3-hydroxy-dodecanoyl-ACP + Nicotinamide adenine dinucleotide phosphate | cytoplasm | 1.1.1.100 | HJ95_RS02980 or HJ95_RS18760 or HJ95_RS19250 or HJ95_RS19665 or HJ95_RS01820 or HJ95_RS00040 or HJ95_RS08345 or HJ95_RS20990 or HJ95_RS05030 or HJ95_RS12105 or HJ95_RS05945 or HJ95_RS15585 | -
3HAD11M12: 11-methyl-3-hydroxy-dodecanoyl-ACP hydro-lyase | 11-methyl-3-hydroxy-dodecanoyl-ACP -> 11-methyl-trans-dodec-2-enoyl-ACP + Water | cytoplasm | 4.2.1.59 | - | -
EAR11M12: 11mtddec2eACP[c][e]:nad[c]P+ oxidoreductase (A-specific) | 11-methyl-trans-dodec-2-enoyl-ACP + proton + Nicotinamide adenine dinucleotide phosphate - reduced -> 11-methyl-dodecanoyl-ACP + Nicotinamide adenine dinucleotide phosphate | cytoplasm | 1.3.1.10 | HJ95_RS21585 | -
3OAS11M12: 11-methyl-dodecanoyl-ACPmalonyl-[acyl-carrier-protein] C-acyltransferase (decarboxylating) | 11-methyl-dodecanoyl-ACP + proton + Malonyl-[acyl-carrier protein] -> 13-methyl-3-oxo-tetra-decanoyl-ACP + acyl carrier protein + Carbon dioxide | cytoplasm | 2.3.1.41 | (HJ95_RS02170 or HJ95_RS15595 or HJ95_RS16365 or HJ95_RS15605) and (HJ95_RS14990 or HJ95_RS07610 or HJ95_RS20065) | -
3OAR13M14: 13-methyl-3-oxo-tetra-decanoyl-ACPNADP+ oxidoreductase | 13-methyl-3-oxo-tetra-decanoyl-ACP + proton + Nicotinamide adenine dinucleotide phosphate - reduced <-> 13-methyl-3-hydroxy-tetra-decanoyl-ACP + Nicotinamide adenine dinucleotide phosphate | cytoplasm | 1.1.1.100 | HJ95_RS08345 or HJ95_RS01820 or HJ95_RS00040 or HJ95_RS18760 or HJ95_RS02980 or HJ95_RS19665 or HJ95_RS19250 or HJ95_RS05030 or HJ95_RS12105 or HJ95_RS15585 or HJ95_RS05945 or HJ95_RS20990 | -
3HAD13M14: 13-methyl-3-hydroxy-tetra-decanoyl-ACP hydro-lyase | 13-methyl-3-hydroxy-tetra-decanoyl-ACP -> 13-methyl-trans-tetra-dec-2-enoyl-ACP + Water | cytoplasm | 4.2.1.59 | - | -
EAR13M14: 13mtmrs2eACP[c][e]:nad[c]P+ oxidoreductase (A-specific) | 13-methyl-trans-tetra-dec-2-enoyl-ACP + proton + Nicotinamide adenine dinucleotide phosphate - reduced -> 13-methyl-tetra-decanoyl-ACP + Nicotinamide adenine dinucleotide phosphate | cytoplasm | 1.3.1.10 | HJ95_RS21585 | -
3OAS13M14: 13-methyl-tetra-decanoyl-ACPmalonyl-[acyl-carrier-protein] C-acyltransferase (decarboxylating) | 13-methyl-tetra-decanoyl-ACP + proton + Malonyl-[acyl-carrier protein] -> 15-methyl-3-oxo-hexa-decanoyl-ACP + acyl carrier protein + Carbon dioxide | cytoplasm | 2.3.1.41 | (HJ95_RS02170 or HJ95_RS15595 or HJ95_RS16365 or HJ95_RS15605) and (HJ95_RS14990 or HJ95_RS20065 or HJ95_RS07610) | -
3OAR15M16: 15-methyl-3-oxo-hexa-decanoyl-ACPNADP+ oxidoreductase | 15-methyl-3-oxo-hexa-decanoyl-ACP + proton + Nicotinamide adenine dinucleotide phosphate - reduced <-> 15-methyl-3-hydroxy-hexa-decanoyl-ACP + Nicotinamide adenine dinucleotide phosphate | cytoplasm | 1.1.1.100 | HJ95_RS05030 or HJ95_RS12105 or HJ95_RS15585 or HJ95_RS05945 or HJ95_RS20990 or HJ95_RS08345 or HJ95_RS00040 or HJ95_RS01820 or HJ95_RS02980 or HJ95_RS18760 or HJ95_RS19665 or HJ95_RS19250 | -
3HAD15M16: 15-methyl-3-hydroxy-hexa-decanoyl-ACP hydro-lyase | 15-methyl-3-hydroxy-hexa-decanoyl-ACP -> 15-methyl-trans-hexa-dec-2-enoyl-ACP + Water | cytoplasm | 4.2.1.59 | - | -
EAR15M16: 15mtpalm2eACP[c][e]:nad[c]P+ oxidoreductase (A-specific) | 15-methyl-trans-hexa-dec-2-enoyl-ACP + proton + Nicotinamide adenine dinucleotide phosphate - reduced -> 15-methyl-hexa-decanoyl-ACP + Nicotinamide adenine dinucleotide phosphate | cytoplasm | 1.3.1.10 | HJ95_RS21585 | -
EAR15M16x: 15-methyl-trans-hexa-dec-2-enoyl-ACPNAD+ oxidoreductase (A-specific) | 15-methyl-trans-hexa-dec-2-enoyl-ACP + proton + Nicotinamide adenine dinucleotide - reduced -> 15-methyl-hexa-decanoyl-ACP + Nicotinamide adenine dinucleotide | cytoplasm | 1.3.1.9 | HJ95_RS12110 | -
EAR13M14x: 13-methyl-trans-tetra-dec-2-enoyl-ACPNAD+ oxidoreductase (A-specific) | 13-methyl-trans-tetra-dec-2-enoyl-ACP + proton + Nicotinamide adenine dinucleotide - reduced -> 13-methyl-tetra-decanoyl-ACP + Nicotinamide adenine dinucleotide | cytoplasm | 1.3.1.9 | HJ95_RS12110 | -
EAR11M12x: 11-methyl-trans-dodec-2-enoyl-ACPNAD+ oxidoreductase (A-specific) | 11-methyl-trans-dodec-2-enoyl-ACP + proton + Nicotinamide adenine dinucleotide - reduced -> 11-methyl-dodecanoyl-ACP + Nicotinamide adenine dinucleotide | cytoplasm | 1.3.1.9 | HJ95_RS12110 | -
EAR9M10x: 9-methyl-trans-dec-2-enoyl-ACPNAD+ oxidoreductase (A-specific) | 9-methyl-trans-dec-2-enoyl-ACP + proton + Nicotinamide adenine dinucleotide - reduced -> 9-methyl-decanoyl-ACP + Nicotinamide adenine dinucleotide | cytoplasm | 1.3.1.9 | HJ95_RS12110 | -
EAR7M8x: 7-methyl-trans-oct-2-enoyl-ACPNAD+ oxidoreductase (A-specific) | 7-methyl-trans-oct-2-enoyl-ACP + proton + Nicotinamide adenine dinucleotide - reduced -> 7-methyl-octanoyl-ACP + Nicotinamide adenine dinucleotide | cytoplasm | 1.3.1.9 | HJ95_RS12110 | -
EAR5M6x: 5-methyl-trans-hex-2-enoyl-ACPNAD+ oxidoreductase (A-specific) | 5-methyl-trans-hex-2-enoyl-ACP + proton + Nicotinamide adenine dinucleotide - reduced -> 5-methyl-hexanoyl-ACP + Nicotinamide adenine dinucleotide | cytoplasm | 1.3.1.9 | HJ95_RS12110 | -
3OAS4M3O6: 4-methyl-3-oxo-hexanoyl-ACPmalonyl-[acyl-carrier-protein] C-acyltransferase (decarboxylating) | 2-methylbutanoyl-ACP,2-methylbutyryl-ACP + proton + Malonyl-[acyl-carrier protein] -> 4-methyl-3-oxo-hexanoyl-ACP + acyl carrier protein + Carbon dioxide | cytoplasm | 2.3.1.41 | (HJ95_RS15595 or HJ95_RS16365 or HJ95_RS15605 or HJ95_RS02170) and (HJ95_RS07610 or HJ95_RS20065 or HJ95_RS14990) | -
3OAR4M6: 4-methyl-3-oxo-hexanoyl-ACPNADP+ oxidoreductase | 4-methyl-3-oxo-hexanoyl-ACP + proton + Nicotinamide adenine dinucleotide phosphate - reduced <-> 4-methyl-3-hydroxy-hexanoyl-ACP + Nicotinamide adenine dinucleotide phosphate | cytoplasm | 1.1.1.100 | HJ95_RS12105 or HJ95_RS05030 or HJ95_RS05945 or HJ95_RS15585 or HJ95_RS20990 or HJ95_RS00040 or HJ95_RS01820 or HJ95_RS08345 or HJ95_RS18760 or HJ95_RS02980 or HJ95_RS19250 or HJ95_RS19665 | -
3HAD4M6: 4-methyl-3-hydroxy-hexanoyl-ACP hydro-lyase | 4-methyl-3-hydroxy-hexanoyl-ACP -> 4-methyl-trans-hex-2-enoyl-ACP + Water | cytoplasm | 4.2.1.59 | - | -
EAR4M6: 4mthex2eACP[c][e]:nad[c]P+ oxidoreductase (A-specific) | 4-methyl-trans-hex-2-enoyl-ACP + proton + Nicotinamide adenine dinucleotide phosphate - reduced -> 4-methyl-hexanoyl-ACP + Nicotinamide adenine dinucleotide phosphate | cytoplasm | 1.3.1.10 | HJ95_RS21585 | -
3OAS4M6: 4-methyl-hexanoyl-ACPmalonyl-[acyl-carrier-protein] C-acyltransferase (decarboxylating) | 4-methyl-hexanoyl-ACP + proton + Malonyl-[acyl-carrier protein] -> 6-methyl-3-oxo-octanoyl-ACP + acyl carrier protein + Carbon dioxide | cytoplasm | 2.3.1.41 | (HJ95_RS07610 or HJ95_RS20065 or HJ95_RS14990) and (HJ95_RS15595 or HJ95_RS16365 or HJ95_RS15605 or HJ95_RS02170) | -
3OAR6M8: 6-methyl-3-oxo-octanoyl-ACPNADP+ oxidoreductase | 6-methyl-3-oxo-octanoyl-ACP + proton + Nicotinamide adenine dinucleotide phosphate - reduced <-> 6-methyl-3-hydroxy-octanoyl-ACP + Nicotinamide adenine dinucleotide phosphate | cytoplasm | 1.1.1.100 | HJ95_RS20990 or HJ95_RS15585 or HJ95_RS05945 or HJ95_RS12105 or HJ95_RS05030 or HJ95_RS19665 or HJ95_RS19250 or HJ95_RS18760 or HJ95_RS02980 or HJ95_RS08345 or HJ95_RS00040 or HJ95_RS01820 | -
3HAD6M8: 6-methyl-3-hydroxy-octanoyl-ACP hydro-lyase | 6-methyl-3-hydroxy-octanoyl-ACP -> 6-methyl-trans-oct-2-enoyl-ACP + Water | cytoplasm | 4.2.1.59 | - | -
EAR6M8: 6mtoct2eACP[c][e]:nad[c]P+ oxidoreductase (A-specific) | 6-methyl-trans-oct-2-enoyl-ACP + proton + Nicotinamide adenine dinucleotide phosphate - reduced -> 6-methyl-octanoyl-ACP + Nicotinamide adenine dinucleotide phosphate | cytoplasm | 1.3.1.10 | HJ95_RS21585 | -
3OAS6M8: 6-methyl-octanoyl-ACPmalonyl-[acyl-carrier-protein] C-acyltransferase (decarboxylating) | 6-methyl-octanoyl-ACP + proton + Malonyl-[acyl-carrier protein] -> 8-methyl-3-oxo-decanoyl-ACP + acyl carrier protein + Carbon dioxide | cytoplasm | 2.3.1.41 | (HJ95_RS02170 or HJ95_RS15605 or HJ95_RS16365 or HJ95_RS15595) and (HJ95_RS20065 or HJ95_RS07610 or HJ95_RS14990) | -
3OAR8M10: 8-methyl-3-oxo-decanoyl-ACPNADP+ oxidoreductase | 8-methyl-3-oxo-decanoyl-ACP + proton + Nicotinamide adenine dinucleotide phosphate - reduced <-> 8-methyl-3-hydroxy-decanoyl-ACP + Nicotinamide adenine dinucleotide phosphate | cytoplasm | 1.1.1.100 | HJ95_RS20990 or HJ95_RS15585 or HJ95_RS05945 or HJ95_RS05030 or HJ95_RS12105 or HJ95_RS19665 or HJ95_RS19250 or HJ95_RS02980 or HJ95_RS18760 or HJ95_RS08345 or HJ95_RS01820 or HJ95_RS00040 | -
3HAD8M10: 8-methyl-3-hydroxy-decanoyl-ACP hydro-lyase | 8-methyl-3-hydroxy-decanoyl-ACP -> 8-methyl-trans-dec-2-enoyl-ACP + Water | cytoplasm | 4.2.1.59 | - | -
EAR8M10: 8mtdec2eACP[c][e]:nad[c]P+ oxidoreductase (A-specific) | 8-methyl-trans-dec-2-enoyl-ACP + proton + Nicotinamide adenine dinucleotide phosphate - reduced -> 8-methyl-decanoyl-ACP + Nicotinamide adenine dinucleotide phosphate | cytoplasm | 1.3.1.10 | HJ95_RS21585 | -
3OAS8M10: 8-methyl-decanoyl-ACPmalonyl-[acyl-carrier-protein] C-acyltransferase (decarboxylating) | 8-methyl-decanoyl-ACP + proton + Malonyl-[acyl-carrier protein] -> 10-methyl-3-oxo-dodecanoyl-ACP + acyl carrier protein + Carbon dioxide | cytoplasm | 2.3.1.41 | (HJ95_RS14990 or HJ95_RS07610 or HJ95_RS20065) and (HJ95_RS15595 or HJ95_RS16365 or HJ95_RS15605 or HJ95_RS02170) | -
3OAR10M12: 10-methyl-3-oxo-dodecanoyl-ACPNADP+ oxidoreductase | 10-methyl-3-oxo-dodecanoyl-ACP + proton + Nicotinamide adenine dinucleotide phosphate - reduced <-> 10-methyl-3-hydroxy-dodecanoyl-ACP + Nicotinamide adenine dinucleotide phosphate | cytoplasm | 1.1.1.100 | HJ95_RS20990 or HJ95_RS15585 or HJ95_RS05945 or HJ95_RS12105 or HJ95_RS05030 or HJ95_RS19665 or HJ95_RS19250 or HJ95_RS02980 or HJ95_RS18760 or HJ95_RS08345 or HJ95_RS00040 or HJ95_RS01820 | -
3HAD10M12: 10-methyl-3-hydroxy-dodecanoyl-ACP hydro-lyase | 10-methyl-3-hydroxy-dodecanoyl-ACP -> 10-methyl-trans-dodec-2-enoyl-ACP + Water | cytoplasm | 4.2.1.59 | - | -
EAR10M12: 10mtddec2eACP[c][e]:nad[c]P+ oxidoreductase (A-specific) | 10-methyl-trans-dodec-2-enoyl-ACP + proton + Nicotinamide adenine dinucleotide phosphate - reduced -> 10-methyl-dodecanoyl-ACP + Nicotinamide adenine dinucleotide phosphate | cytoplasm | 1.3.1.10 | HJ95_RS21585 | -
3OAS10M12: 10-methyl-dodecanoyl-ACPmalonyl-[acyl-carrier-protein] C-acyltransferase (decarboxylating) | 10-methyl-dodecanoyl-ACP + proton + Malonyl-[acyl-carrier protein] -> 12-methyl-3-oxo-tetra-decanoyl-ACP + acyl carrier protein + Carbon dioxide | cytoplasm | 2.3.1.41 | (HJ95_RS20065 or HJ95_RS07610 or HJ95_RS14990) and (HJ95_RS16365 or HJ95_RS15595 or HJ95_RS15605 or HJ95_RS02170) | -
3OAR12M14: 12-methyl-3-oxo-tetra-decanoyl-ACPNADP+ oxidoreductase | 12-methyl-3-oxo-tetra-decanoyl-ACP + proton + Nicotinamide adenine dinucleotide phosphate - reduced <-> 12-methyl-3-hydroxy-tetra-decanoyl-ACP + Nicotinamide adenine dinucleotide phosphate | cytoplasm | 1.1.1.100 | HJ95_RS08345 or HJ95_RS00040 or HJ95_RS01820 or HJ95_RS02980 or HJ95_RS18760 or HJ95_RS19665 or HJ95_RS19250 or HJ95_RS12105 or HJ95_RS05030 or HJ95_RS15585 or HJ95_RS05945 or HJ95_RS20990 | -
3HAD12M14: 12-methyl-3-hydroxy-tetra-decanoyl-ACP hydro-lyase | 12-methyl-3-hydroxy-tetra-decanoyl-ACP -> 12-methyl-trans-tetra-dec-2-enoyl-ACP + Water | cytoplasm | 4.2.1.59 | - | -
EAR12M14: 12mtmrs2eACP[c][e]:nad[c]P+ oxidoreductase (A-specific) | 12-methyl-trans-tetra-dec-2-enoyl-ACP + proton + Nicotinamide adenine dinucleotide phosphate - reduced -> 12-methyl-tetra-decanoyl-ACP + Nicotinamide adenine dinucleotide phosphate | cytoplasm | 1.3.1.10 | HJ95_RS21585 | -
3OAS12M14: 12-methyl-tetra-decanoyl-ACPmalonyl-[acyl-carrier-protein] C-acyltransferase (decarboxylating) | 12-methyl-tetra-decanoyl-ACP + proton + Malonyl-[acyl-carrier protein] -> 14-methyl-3-oxo-hexa-decanoyl-ACP + acyl carrier protein + Carbon dioxide | cytoplasm | 2.3.1.41 | (HJ95_RS16365 or HJ95_RS15595 or HJ95_RS15605 or HJ95_RS02170) and (HJ95_RS14990 or HJ95_RS07610 or HJ95_RS20065) | -
3OAR14M16: 14-methyl-3-oxo-hexa-decanoyl-ACPNADP+ oxidoreductase | 14-methyl-3-oxo-hexa-decanoyl-ACP + proton + Nicotinamide adenine dinucleotide phosphate - reduced <-> 14-methyl-3-hydroxy-hexa-decanoyl-ACP + Nicotinamide adenine dinucleotide phosphate | cytoplasm | 1.1.1.100 | HJ95_RS20990 or HJ95_RS15585 or HJ95_RS05945 or HJ95_RS05030 or HJ95_RS12105 or HJ95_RS19665 or HJ95_RS19250 or HJ95_RS02980 or HJ95_RS18760 or HJ95_RS08345 or HJ95_RS01820 or HJ95_RS00040 | -
3HAD14M16: 14-methyl-3-hydroxy-hexa-decanoyl-ACP hydro-lyase | 14-methyl-3-hydroxy-hexa-decanoyl-ACP -> 14-methyl-trans-hexa-dec-2-enoyl-ACP + Water | cytoplasm | 4.2.1.59 | - | -
EAR14M16: 14mtpalm2eACP[c][e]:nad[c]P+ oxidoreductase (A-specific) | 14-methyl-trans-hexa-dec-2-enoyl-ACP + proton + Nicotinamide adenine dinucleotide phosphate - reduced -> 14-methyl-hexa-decanoyl-ACP + Nicotinamide adenine dinucleotide phosphate | cytoplasm | 1.3.1.10 | HJ95_RS21585 | -
EAR14M16x: 14-methyl-trans-hexa-dec-2-enoyl-ACPNAD+ oxidoreductase (A-specific) | 14-methyl-trans-hexa-dec-2-enoyl-ACP + proton + Nicotinamide adenine dinucleotide - reduced -> 14-methyl-hexa-decanoyl-ACP + Nicotinamide adenine dinucleotide | cytoplasm | 1.3.1.9 | HJ95_RS12110 | -
EAR12M14x: 12-methyl-trans-tetra-dec-2-enoyl-ACPNAD+ oxidoreductase (A-specific) | 12-methyl-trans-tetra-dec-2-enoyl-ACP + proton + Nicotinamide adenine dinucleotide - reduced -> 12-methyl-tetra-decanoyl-ACP + Nicotinamide adenine dinucleotide | cytoplasm | 1.3.1.9 | HJ95_RS12110 | -
EAR10M12x: 10-methyl-trans-dodec-2-enoyl-ACPNAD+ oxidoreductase (A-specific) | 10-methyl-trans-dodec-2-enoyl-ACP + proton + Nicotinamide adenine dinucleotide - reduced -> 10-methyl-dodecanoyl-ACP + Nicotinamide adenine dinucleotide | cytoplasm | 1.3.1.9 | HJ95_RS12110 | -
EAR8M10x: 8-methyl-trans-dec-2-enoyl-ACPNAD+ oxidoreductase (A-specific) | 8-methyl-trans-dec-2-enoyl-ACP + proton + Nicotinamide adenine dinucleotide - reduced -> 8-methyl-decanoyl-ACP + Nicotinamide adenine dinucleotide | cytoplasm | 1.3.1.9 | HJ95_RS12110 | -
EAR6M8x: 6-methyl-trans-oct-2-enoyl-ACPNAD+ oxidoreductase (A-specific) | 6-methyl-trans-oct-2-enoyl-ACP + proton + Nicotinamide adenine dinucleotide - reduced -> 6-methyl-octanoyl-ACP + Nicotinamide adenine dinucleotide | cytoplasm | 1.3.1.9 | HJ95_RS12110 | -
EAR4M6x: 4-methyl-trans-hex-2-enoyl-ACPNAD+ oxidoreductase (A-specific) | 4-methyl-trans-hex-2-enoyl-ACP + proton + Nicotinamide adenine dinucleotide - reduced -> 4-methyl-hexanoyl-ACP + Nicotinamide adenine dinucleotide | cytoplasm | 1.3.1.9 | HJ95_RS12110 | -
EAR100x: enoyl-[acyl-carrier-protein] reductase (NADH) (n-C10:0) | proton + Nicotinamide adenine dinucleotide - reduced + trans-Dec-2-enoyl-[acyl-carrier protein] -> Decanoyl-ACP (n-C10:0ACP) + Nicotinamide adenine dinucleotide | cytoplasm | 1.3.1.9 | HJ95_RS12110 | -
3OAS120: 3-oxoacyl-[acyl-carrier-protein] synthase (n-C12:0) | Decanoyl-ACP (n-C10:0ACP) + proton + Malonyl-[acyl-carrier protein] -> 3-Oxododecanoyl-[acyl-carrier protein] + acyl carrier protein + Carbon dioxide | cytoplasm | 2.3.1.41 | (HJ95_RS15595 or HJ95_RS16365 or HJ95_RS15605 or HJ95_RS02170) and (HJ95_RS20065 or HJ95_RS07610 or HJ95_RS14990) | -
3OAR120: 3-oxoacyl-[acyl-carrier-protein] reductase (n-C12:0) | 3-Oxododecanoyl-[acyl-carrier protein] + proton + Nicotinamide adenine dinucleotide phosphate - reduced <-> (R)-3-Hydroxydodecanoyl-[acyl-carrier protein] + Nicotinamide adenine dinucleotide phosphate | cytoplasm | 1.1.1.100 | HJ95_RS19250 or HJ95_RS19665 or HJ95_RS02980 or HJ95_RS18760 or HJ95_RS01820 or HJ95_RS00040 or HJ95_RS08345 or HJ95_RS20990 or HJ95_RS05945 or HJ95_RS15585 or HJ95_RS05030 or HJ95_RS12105 | -
EAR100y: enoyl-[acyl-carrier-protein] reductase (NADPH) (n-C10:0) | proton + Nicotinamide adenine dinucleotide phosphate - reduced + trans-Dec-2-enoyl-[acyl-carrier protein] -> Decanoyl-ACP (n-C10:0ACP) + Nicotinamide adenine dinucleotide phosphate | cytoplasm | 1.3.1.10 | HJ95_RS21585 | -
EAR10M11: 10mtundec2eACP[c][e]:nad[c]P+ oxidoreductase (A-specific) | 10-methyl-trans-undec-2-enoyl-ACP + proton + Nicotinamide adenine dinucleotide phosphate - reduced -> 10-methyl-undecanoyl-ACP + Nicotinamide adenine dinucleotide phosphate | cytoplasm | 1.3.1.10 | HJ95_RS21585 | -
3OAS10M11: 10-methyl-undecanoyl-ACPmalonyl-[acyl-carrier-protein] C-acyltransferase (decarboxylating) | 10-methyl-undecanoyl-ACP + proton + Malonyl-[acyl-carrier protein] -> 12-methyl-3-oxo-tridecanoyl-ACP + acyl carrier protein + Carbon dioxide | cytoplasm | 2.3.1.41 | (HJ95_RS14990 or HJ95_RS20065 or HJ95_RS07610) and (HJ95_RS16365 or HJ95_RS15595 or HJ95_RS15605 or HJ95_RS02170) | -
3OAR12M13: 12-methyl-3-oxo-tridecanoyl-ACPNADP+ oxidoreductase | 12-methyl-3-oxo-tridecanoyl-ACP + proton + Nicotinamide adenine dinucleotide phosphate - reduced <-> 12-methyl-3-hydroxy-tridecanoyl-ACP + Nicotinamide adenine dinucleotide phosphate | cytoplasm | 1.1.1.100 | HJ95_RS08345 or HJ95_RS01820 or HJ95_RS00040 or HJ95_RS19665 or HJ95_RS19250 or HJ95_RS18760 or HJ95_RS02980 or HJ95_RS15585 or HJ95_RS05945 or HJ95_RS12105 or HJ95_RS05030 or HJ95_RS20990 | -
EAR10M11x: 10-methyl-trans-undec-2-enoyl-ACPNAD+ oxidoreductase (A-specific) | 10-methyl-trans-undec-2-enoyl-ACP + proton + Nicotinamide adenine dinucleotide - reduced -> 10-methyl-undecanoyl-ACP + Nicotinamide adenine dinucleotide | cytoplasm | 1.3.1.9 | HJ95_RS12110 | -
EAR120x: enoyl-[acyl-carrier-protein] reductase (NADH) (n-C12:0) | proton + Nicotinamide adenine dinucleotide - reduced + trans-Dodec-2-enoyl-[acyl-carrier protein] -> Dodecanoyl-ACP (n-C12:0ACP) + Nicotinamide adenine dinucleotide | cytoplasm | 1.3.1.9 | HJ95_RS12110 | -
3OAS140: 3-oxoacyl-[acyl-carrier-protein] synthase (n-C14:0) | Dodecanoyl-ACP (n-C12:0ACP) + proton + Malonyl-[acyl-carrier protein] -> 3-Oxotetradecanoyl-[acyl-carrier protein] + acyl carrier protein + Carbon dioxide | cytoplasm | 2.3.1.41 | (HJ95_RS15605 or HJ95_RS16365 or HJ95_RS15595 or HJ95_RS02170) and (HJ95_RS20065 or HJ95_RS07610 or HJ95_RS14990) | -
3OAR140: 3-oxoacyl-[acyl-carrier-protein] reductase (n-C14:0) | 3-Oxotetradecanoyl-[acyl-carrier protein] + proton + Nicotinamide adenine dinucleotide phosphate - reduced <-> (R)-3-Hydroxytetradecanoyl-[acyl-carrier protein] + Nicotinamide adenine dinucleotide phosphate | cytoplasm | 1.1.1.100 | HJ95_RS19250 or HJ95_RS19665 or HJ95_RS02980 or HJ95_RS18760 or HJ95_RS00040 or HJ95_RS01820 or HJ95_RS08345 or HJ95_RS20990 or HJ95_RS05945 or HJ95_RS15585 or HJ95_RS05030 or HJ95_RS12105 | -
EAR120y: enoyl-[acyl-carrier-protein] reductase (NADPH) (n-C12:0) | proton + Nicotinamide adenine dinucleotide phosphate - reduced + trans-Dodec-2-enoyl-[acyl-carrier protein] -> Dodecanoyl-ACP (n-C12:0ACP) + Nicotinamide adenine dinucleotide phosphate | cytoplasm | 1.3.1.10 | HJ95_RS21585 | -
EAR12M13: 12mttritec2eACP[c][e]:nad[c]P+ oxidoreductase (A-specific) | 12-methyl-trans-tridec-2-enoyl-ACP + proton + Nicotinamide adenine dinucleotide phosphate - reduced -> 12-methyl-tridecanoyl-ACP + Nicotinamide adenine dinucleotide phosphate | cytoplasm | 1.3.1.10 | HJ95_RS21585 | -
3OAS12M13: 12-methyl-tridecanoyl-ACPmalonyl-[acyl-carrier-protein] C-acyltransferase (decarboxylating) | 12-methyl-tridecanoyl-ACP + proton + Malonyl-[acyl-carrier protein] -> 14-methyl-3-oxo-pentadecanoyl-ACP + acyl carrier protein + Carbon dioxide | cytoplasm | 2.3.1.41 | (HJ95_RS15605 or HJ95_RS16365 or HJ95_RS15595 or HJ95_RS02170) and (HJ95_RS14990 or HJ95_RS07610 or HJ95_RS20065) | -
3OAR14M15: 14-methyl-3-oxo-pentadecanoyl-ACPNADP+ oxidoreductase | 14-methyl-3-oxo-pentadecanoyl-ACP + proton + Nicotinamide adenine dinucleotide phosphate - reduced <-> 14-methyl-3-hydroxy-pentadecanoyl-ACP + Nicotinamide adenine dinucleotide phosphate | cytoplasm | 1.1.1.100 | HJ95_RS20990 or HJ95_RS05030 or HJ95_RS12105 or HJ95_RS15585 or HJ95_RS05945 or HJ95_RS18760 or HJ95_RS02980 or HJ95_RS19665 or HJ95_RS19250 or HJ95_RS08345 or HJ95_RS01820 or HJ95_RS00040 | -
EAR12M13x: 12-methyl-trans-tridec-2-enoyl-ACPNAD+ oxidoreductase (A-specific) | 12-methyl-trans-tridec-2-enoyl-ACP + proton + Nicotinamide adenine dinucleotide - reduced -> 12-methyl-tridecanoyl-ACP + Nicotinamide adenine dinucleotide | cytoplasm | 1.3.1.9 | HJ95_RS12110 | -
EAR140x: enoyl-[acyl-carrier-protein] reductase (NADH) (n-C14:0) | proton + Nicotinamide adenine dinucleotide - reduced + trans-Tetradec-2-enoyl-[acyl-carrier protein] -> Myristoyl-ACP (n-C14:0ACP) + Nicotinamide adenine dinucleotide | cytoplasm | 1.3.1.9 | HJ95_RS12110 | -
3OAS160: 3-oxoacyl-[acyl-carrier-protein] synthase (n-C16:0) | proton + Malonyl-[acyl-carrier protein] + Myristoyl-ACP (n-C14:0ACP) -> 3-Oxohexadecanoyl-[acyl-carrier protein] + acyl carrier protein + Carbon dioxide | cytoplasm | 2.3.1.41 | (HJ95_RS07610 or HJ95_RS20065 or HJ95_RS14990) and (HJ95_RS16365 or HJ95_RS15595 or HJ95_RS15605 or HJ95_RS02170) | -
3OAR160: 3-oxoacyl-[acyl-carrier-protein] reductase (n-C16:0) | 3-Oxohexadecanoyl-[acyl-carrier protein] + proton + Nicotinamide adenine dinucleotide phosphate - reduced <-> R-3-hydroxypalmitoyl-[acyl-carrier protein] + Nicotinamide adenine dinucleotide phosphate | cytoplasm | 1.1.1.100 | HJ95_RS20990 or HJ95_RS12105 or HJ95_RS05030 or HJ95_RS15585 or HJ95_RS05945 or HJ95_RS18760 or HJ95_RS02980 or HJ95_RS19665 or HJ95_RS19250 or HJ95_RS08345 or HJ95_RS00040 or HJ95_RS01820 | -
EAR140y: enoyl-[acyl-carrier-protein] reductase (NADPH) (n-C14:0) | proton + Nicotinamide adenine dinucleotide phosphate - reduced + trans-Tetradec-2-enoyl-[acyl-carrier protein] -> Myristoyl-ACP (n-C14:0ACP) + Nicotinamide adenine dinucleotide phosphate | cytoplasm | 1.3.1.10 | HJ95_RS21585 | -
EAR14M15: 14mtpentdec2eACP[c][e]:nad[c]P+ oxidoreductase (A-specific) | 14-methyl-trans-pentadec-2-enoyl-ACP + proton + Nicotinamide adenine dinucleotide phosphate - reduced -> 14-methyl-pentadecanoyl-ACP + Nicotinamide adenine dinucleotide phosphate | cytoplasm | 1.3.1.10 | HJ95_RS21585 | -
EAR14M15x: 14-methyl-trans-pentadec-2-enoyl-ACPNAD+ oxidoreductase (A-specific) | 14-methyl-trans-pentadec-2-enoyl-ACP + proton + Nicotinamide adenine dinucleotide - reduced -> 14-methyl-pentadecanoyl-ACP + Nicotinamide adenine dinucleotide | cytoplasm | 1.3.1.9 | HJ95_RS12110 | -
EAR160x: enoyl-[acyl-carrier-protein] reductase (NADH) (n-C16:0) | proton + Nicotinamide adenine dinucleotide - reduced + trans-Hexadec-2-enoyl-[acyl-carrier protein] -> Nicotinamide adenine dinucleotide + Palmitoyl-ACP (n-C16:0ACP) | cytoplasm | 1.3.1.9 | HJ95_RS12110 | -
3OAS180: 3-oxoacyl-[acyl-carrier-protein] synthase (n-C18:0) | proton + Malonyl-[acyl-carrier protein] + Palmitoyl-ACP (n-C16:0ACP) -> 3-Oxooctadecanoyl-[acyl-carrier protein] + acyl carrier protein + Carbon dioxide | cytoplasm | 2.3.1.41 | (HJ95_RS16365 or HJ95_RS15595 or HJ95_RS15605 or HJ95_RS02170) and (HJ95_RS14990 or HJ95_RS20065 or HJ95_RS07610) | -